Homologous recombination - Stenotrophomonas sp. SBJS02
KEGG pathway stej03440
Organism: Stenotrophomonas sp. SBJS02 (Prokaryotes > Bacteria > other Gammaproteobacteria > Stenotrophomonas)
Projected from a reference pathway through KEGG orthologs, so not all of it need apply to this organism.
Class: Genetic Information Processing > Replication and repair

[Genes]
recJ (FQS62_010250): (GenBank) single-stranded-DNA-specific exonuclease RecJ [K07462; EC 3.1.-.-]
FQS62_005565: single-stranded DNA-binding protein [K03111]
recF (FQS62_000015): (GenBank) DNA replication/repair protein RecF [K03629]
recO (FQS62_016515): (GenBank) DNA repair protein RecO [K03584]
recR (FQS62_004625): (GenBank) recombination mediator RecR [K06187]
recA (FQS62_008345): (GenBank) recombinase RecA [K03553]
polA (FQS62_021665): (GenBank) DNA polymerase I [K02335; EC 2.7.7.7]
ruvA (FQS62_017370): (GenBank) Holliday junction branch migration protein RuvA [K03550]
ruvB (FQS62_017360): (GenBank) Holliday junction branch migration DNA helicase RuvB [K03551; EC 5.6.2.4]
ruvC (FQS62_017375): (GenBank) crossover junction endodeoxyribonuclease RuvC [K01159; EC 3.1.21.10]
recG (FQS62_018020): (GenBank) ATP-dependent DNA helicase RecG [K03655; EC 5.6.2.4]
recB (FQS62_022075): (GenBank) exodeoxyribonuclease V subunit beta [K03582; EC 3.1.11.5]
recC (FQS62_022080): (GenBank) exodeoxyribonuclease V subunit gamma [K03583; EC 3.1.11.5]
dnaE (FQS62_007165): (GenBank) DNA polymerase III subunit alpha [K02337; EC 2.7.7.7]
dnaN (FQS62_000010): (GenBank) DNA polymerase III subunit beta [K02338; EC 2.7.7.7]
dnaX (FQS62_004615): (GenBank) DNA polymerase III subunit gamma/tau [K02343; EC 2.7.7.7]
holA (FQS62_016205): (GenBank) DNA polymerase III subunit delta [K02340; EC 2.7.7.7]
FQS62_004720: DNA polymerase III subunit delta' [K02341; EC 2.7.7.7]
dnaQ (FQS62_004545): (GenBank) DNA polymerase III subunit epsilon [K02342; EC 2.7.7.7]
dnaQ (FQS62_021720): (GenBank) DNA polymerase III subunit epsilon [K02342; EC 2.7.7.7]
FQS62_002935: DNA polymerase III subunit chi [K02339; EC 2.7.7.7]
FQS62_019775: primosomal protein N' [K04066; EC 5.6.2.4]
